ecModel_batch (SysBioChalmers/EnzymeConstrained_humanModels): Beta oxidation of even-chain fatty acids (peroxisomal)
Organism: Homo sapiens
71 reactions and 9 genes.

reaction | equation | compartment | EC | gene rule | PMID
HMR_3053: HMR 3053 | 12,15,18,21-tetracosatetraenoyl-CoA + 11 CoA + 11 H2O + 11 NAD+ + 7 O2 -> 12 acetyl-CoA + 11 H+ + 7 H2O2 + 11 NADH | peroxisome | - | - | -
HMR_3055: HMR 3055 | (9Z,12Z,15Z,18Z)-tetracosatetraenoyl-CoA + 11 CoA + 11 H2O + 11 NAD+ + 11 O2 -> 12 acetyl-CoA + 3 H+ + 11 H2O2 + 11 NADH | peroxisome | - | - | -
arm_HMR_3057: (arm) | hexacosanoyl-CoA + O2 -> pmet_HMR_3057 | peroxisome | - | ACOX3 or ACOX1 | -
HMR_3057No1: (No1) | 12.8601 prot_O15254 [extracellular] + pmet_HMR_3057 [peroxisome] -> (2E)-hexacosenoyl-CoA [peroxisome] + H2O2 [peroxisome] | several | - | ACOX3 | -
HMR_3058No1: (No1) | (2E)-hexacosenoyl-CoA [peroxisome] + H2O [peroxisome] + 1.5288e-07 prot_P40939 [extracellular] + 1.5288e-07 prot_Q08426 [extracellular] + 1.5288e-07 prot_O75521 [extracellular] + 1.5288e-07 prot_P42126 [extracellular] -> 3-hydroxyhexacosanoyl-CoA [peroxisome] | several | - | HADHA and EHHADH and ECI1 and ECI2 | -
HMR_3059No1: (No1) | 3-hydroxyhexacosanoyl-CoA [peroxisome] + NAD+ [peroxisome] + 1.5288e-07 prot_Q08426 [extracellular] + 1.5288e-07 prot_P09110 [extracellular] + 1.5288e-07 prot_P51659 [extracellular] -> 3-oxohexacosanoyl-CoA [peroxisome] + H+ [peroxisome] + NADH [peroxisome] | several | - | ACAA1 and EHHADH and HSD17B4 | -
HMR_3060No1: (No1) | 3-oxohexacosanoyl-CoA [peroxisome] + CoA [peroxisome] + 1.8769e-05 prot_P09110 [extracellular] + 1.8769e-05 prot_Q9ULV0 [extracellular] -> acetyl-CoA [peroxisome] + tetracosanoyl-CoA [peroxisome] | several | - | ACAA1 and MYO5B | -
arm_HMR_3062: (arm) | O2 + tetracosanoyl-CoA -> pmet_HMR_3062 | peroxisome | - | ACOX3 or ACOX1 | -
HMR_3062No1: (No1) | 12.8601 prot_O15254 [extracellular] + pmet_HMR_3062 [peroxisome] -> (2E)-tetracosenoyl-CoA [peroxisome] + H2O2 [peroxisome] | several | - | ACOX3 | -
HMR_3063No1: (No1) | (2E)-tetracosenoyl-CoA [peroxisome] + H2O [peroxisome] + 1.5288e-07 prot_P40939 [extracellular] + 1.5288e-07 prot_Q08426 [extracellular] + 1.5288e-07 prot_O75521 [extracellular] + 1.5288e-07 prot_P42126 [extracellular] -> 3-hydroxytetracosanoyl-CoA [peroxisome] | several | - | HADHA and EHHADH and ECI1 and ECI2 | -
HMR_3064No1: (No1) | 3-hydroxytetracosanoyl-CoA [peroxisome] + NAD+ [peroxisome] + 1.5288e-07 prot_Q08426 [extracellular] + 1.5288e-07 prot_P09110 [extracellular] + 1.5288e-07 prot_P51659 [extracellular] -> 3-oxotetracosanoyl-CoA [peroxisome] + H+ [peroxisome] + NADH [peroxisome] | several | - | ACAA1 and EHHADH and HSD17B4 | -
HMR_3065No1: (No1) | 3-oxotetracosanoyl-CoA [peroxisome] + CoA [peroxisome] + 1.8769e-05 prot_P09110 [extracellular] + 1.8769e-05 prot_Q9ULV0 [extracellular] -> acetyl-CoA [peroxisome] + docosanoyl-CoA [peroxisome] | several | - | ACAA1 and MYO5B | -
arm_HMR_3066: (arm) | docosanoyl-CoA + O2 -> pmet_HMR_3066 | peroxisome | - | ACOX3 or ACOX1 | -
HMR_3066No1: (No1) | 12.8601 prot_O15254 [extracellular] + pmet_HMR_3066 [peroxisome] -> (2E)-docosenoyl-CoA [peroxisome] + H2O2 [peroxisome] | several | - | ACOX3 | -
HMR_3067No1: (No1) | (2E)-docosenoyl-CoA [peroxisome] + H2O [peroxisome] + 1.5288e-07 prot_P40939 [extracellular] + 1.5288e-07 prot_Q08426 [extracellular] + 1.5288e-07 prot_O75521 [extracellular] + 1.5288e-07 prot_P42126 [extracellular] -> 3-hydroxydocosanoyl-CoA [peroxisome] | several | - | HADHA and EHHADH and ECI1 and ECI2 | -
HMR_3068No1: (No1) | 3-hydroxydocosanoyl-CoA [peroxisome] + NAD+ [peroxisome] + 1.5288e-07 prot_Q08426 [extracellular] + 1.5288e-07 prot_P09110 [extracellular] + 1.5288e-07 prot_P51659 [extracellular] -> 3-oxodocosanoyl-CoA [peroxisome] + H+ [peroxisome] + NADH [peroxisome] | several | - | ACAA1 and EHHADH and HSD17B4 | -
HMR_3069No1: (No1) | 3-oxodocosanoyl-CoA [peroxisome] + CoA [peroxisome] + 1.8769e-05 prot_P09110 [extracellular] + 1.8769e-05 prot_Q9ULV0 [extracellular] -> acetyl-CoA [peroxisome] + eicosanoyl-CoA [peroxisome] | several | - | ACAA1 and MYO5B | -
arm_HMR_3070: (arm) | eicosanoyl-CoA + O2 -> pmet_HMR_3070 | peroxisome | - | ACOX3 or ACOX1 | -
HMR_3070No1: (No1) | 12.8601 prot_O15254 [extracellular] + pmet_HMR_3070 [peroxisome] -> (2E)-eicosenoyl-CoA [peroxisome] + H2O2 [peroxisome] | several | - | ACOX3 | -
HMR_3071No1: (No1) | (2E)-eicosenoyl-CoA [peroxisome] + H2O [peroxisome] + 1.5288e-07 prot_P40939 [extracellular] + 1.5288e-07 prot_Q08426 [extracellular] + 1.5288e-07 prot_O75521 [extracellular] + 1.5288e-07 prot_P42126 [extracellular] -> 3-hydroxyeicosanoyl-CoA [peroxisome] | several | - | HADHA and EHHADH and ECI1 and ECI2 | -
HMR_3072No1: (No1) | 3-hydroxyeicosanoyl-CoA [peroxisome] + NAD+ [peroxisome] + 1.5288e-07 prot_Q08426 [extracellular] + 1.5288e-07 prot_P09110 [extracellular] + 1.5288e-07 prot_P51659 [extracellular] -> 3-oxoeicosanoyl-CoA [peroxisome] + H+ [peroxisome] + NADH [peroxisome] | several | - | ACAA1 and EHHADH and HSD17B4 | -
HMR_3073No1: (No1) | 3-oxoeicosanoyl-CoA [peroxisome] + CoA [peroxisome] + 1.8769e-05 prot_P09110 [extracellular] + 1.8769e-05 prot_Q9ULV0 [extracellular] -> acetyl-CoA [peroxisome] + stearoyl-CoA [peroxisome] | several | - | ACAA1 and MYO5B | -
arm_HMR_3074: (arm) | O2 + stearoyl-CoA -> pmet_HMR_3074 | peroxisome | - | ACOX3 or ACOX1 | -
HMR_3074No1: (No1) | 12.8601 prot_O15254 [extracellular] + pmet_HMR_3074 [peroxisome] -> (2E)-octadecenoyl-CoA [peroxisome] + H2O2 [peroxisome] | several | - | ACOX3 | -
HMR_3075No1: (No1) | (2E)-octadecenoyl-CoA [peroxisome] + H2O [peroxisome] + 1.5288e-07 prot_P40939 [extracellular] + 1.5288e-07 prot_Q08426 [extracellular] + 1.5288e-07 prot_O75521 [extracellular] + 1.5288e-07 prot_P42126 [extracellular] -> 3-hydroxyoctadecanoyl-CoA [peroxisome] | several | - | HADHA and EHHADH and ECI1 and ECI2 | -
HMR_3076No1: (No1) | 3-hydroxyoctadecanoyl-CoA [peroxisome] + NAD+ [peroxisome] + 1.5288e-07 prot_Q08426 [extracellular] + 1.5288e-07 prot_P09110 [extracellular] + 1.5288e-07 prot_P51659 [extracellular] -> 3-oxooctadecanoyl-CoA [peroxisome] + H+ [peroxisome] + NADH [peroxisome] | several | - | ACAA1 and EHHADH and HSD17B4 | -
HMR_3077No1: (No1) | 3-oxooctadecanoyl-CoA [peroxisome] + CoA [peroxisome] + 1.8769e-05 prot_P09110 [extracellular] + 1.8769e-05 prot_Q9ULV0 [extracellular] -> acetyl-CoA [peroxisome] + palmitoyl-CoA [peroxisome] | several | - | ACAA1 and MYO5B | -
arm_HMR_3078: (arm) | O2 + palmitoyl-CoA -> pmet_HMR_3078 | peroxisome | - | ACOX3 or ACOX1 | -
HMR_3078No1: (No1) | 3.5613e-06 prot_O15254 [extracellular] + pmet_HMR_3078 [peroxisome] -> (2E)-hexadecenoyl-CoA [peroxisome] + H2O2 [peroxisome] | several | - | ACOX3 | -
HMR_3079No1: (No1) | (2E)-hexadecenoyl-CoA [peroxisome] + H2O [peroxisome] + 1.5288e-07 prot_P40939 [extracellular] + 1.5288e-07 prot_Q08426 [extracellular] + 1.5288e-07 prot_O75521 [extracellular] + 1.5288e-07 prot_P42126 [extracellular] -> (S)-3-hydroxyhexadecanoyl-CoA [peroxisome] | several | - | HADHA and EHHADH and ECI1 and ECI2 | -
HMR_3080No1: (No1) | (S)-3-hydroxyhexadecanoyl-CoA [peroxisome] + NAD+ [peroxisome] + 1.5288e-07 prot_Q08426 [extracellular] + 1.5288e-07 prot_P09110 [extracellular] + 1.5288e-07 prot_P51659 [extracellular] -> 3-oxopalmitoyl-CoA [peroxisome] + H+ [peroxisome] + NADH [peroxisome] | several | - | ACAA1 and EHHADH and HSD17B4 | -
HMR_3081No1: (No1) | 3-oxopalmitoyl-CoA [peroxisome] + CoA [peroxisome] + 1.8769e-05 prot_P09110 [extracellular] + 1.8769e-05 prot_Q9ULV0 [extracellular] -> acetyl-CoA [peroxisome] + myristoyl-CoA [peroxisome] | several | - | ACAA1 and MYO5B | -
arm_HMR_3082: (arm) | myristoyl-CoA + O2 -> pmet_HMR_3082 | peroxisome | - | ACOX3 or ACOX1 | -
HMR_3082No1: (No1) | 12.8601 prot_O15254 [extracellular] + pmet_HMR_3082 [peroxisome] -> (2E)-tetradecenoyl-CoA [peroxisome] + H2O2 [peroxisome] | several | - | ACOX3 | -
HMR_3083No1: (No1) | (2E)-tetradecenoyl-CoA [peroxisome] + H2O [peroxisome] + 1.5288e-07 prot_P40939 [extracellular] + 1.5288e-07 prot_Q08426 [extracellular] + 1.5288e-07 prot_O75521 [extracellular] + 1.5288e-07 prot_P42126 [extracellular] -> (S)-3-hydroxytetradecanoyl-CoA [peroxisome] | several | - | HADHA and EHHADH and ECI1 and ECI2 | -
HMR_3084No1: (No1) | (S)-3-hydroxytetradecanoyl-CoA [peroxisome] + NAD+ [peroxisome] + 1.5288e-07 prot_Q08426 [extracellular] + 1.5288e-07 prot_P09110 [extracellular] + 1.5288e-07 prot_P51659 [extracellular] -> 3-oxotetradecanoyl-CoA [peroxisome] + H+ [peroxisome] + NADH [peroxisome] | several | - | ACAA1 and EHHADH and HSD17B4 | -
HMR_3085No1: (No1) | 3-oxotetradecanoyl-CoA [peroxisome] + CoA [peroxisome] + 1.8769e-05 prot_P09110 [extracellular] + 1.8769e-05 prot_Q9ULV0 [extracellular] -> acetyl-CoA [peroxisome] + lauroyl-CoA [peroxisome] | several | - | ACAA1 and MYO5B | -
arm_HMR_3086: (arm) | lauroyl-CoA + O2 -> pmet_HMR_3086 | peroxisome | - | ACOX3 or ACOX1 | -
HMR_3086No1: (No1) | 12.8601 prot_O15254 [extracellular] + pmet_HMR_3086 [peroxisome] -> (2E)-dodecenoyl-CoA [peroxisome] + H2O2 [peroxisome] | several | - | ACOX3 | -
HMR_3087No1: (No1) | (2E)-dodecenoyl-CoA [peroxisome] + H2O [peroxisome] + 1.5288e-07 prot_P40939 [extracellular] + 1.5288e-07 prot_Q08426 [extracellular] + 1.5288e-07 prot_O75521 [extracellular] + 1.5288e-07 prot_P42126 [extracellular] -> (S)-3-hydroxydodecanoyl-CoA [peroxisome] | several | - | HADHA and EHHADH and ECI1 and ECI2 | -
HMR_3088No1: (No1) | (S)-3-hydroxydodecanoyl-CoA [peroxisome] + NAD+ [peroxisome] + 1.5288e-07 prot_Q08426 [extracellular] + 1.5288e-07 prot_P09110 [extracellular] + 1.5288e-07 prot_P51659 [extracellular] -> 3-oxododecanoyl-CoA [peroxisome] + H+ [peroxisome] + NADH [peroxisome] | several | - | ACAA1 and EHHADH and HSD17B4 | -
HMR_3089No1: (No1) | 3-oxododecanoyl-CoA [peroxisome] + CoA [peroxisome] + 1.8769e-05 prot_P09110 [extracellular] + 1.8769e-05 prot_Q9ULV0 [extracellular] -> acetyl-CoA [peroxisome] + decanoyl-CoA [peroxisome] | several | - | ACAA1 and MYO5B | -
arm_HMR_3090: (arm) | decanoyl-CoA + O2 -> pmet_HMR_3090 | peroxisome | - | ACOX3 or ACOX1 | -
HMR_3090No1: (No1) | 0.00018155 prot_O15254 [extracellular] + pmet_HMR_3090 [peroxisome] -> (2E)-decenoyl-CoA [peroxisome] + H2O2 [peroxisome] | several | - | ACOX3 | -
HMR_3091No1: (No1) | (2E)-decenoyl-CoA [peroxisome] + H2O [peroxisome] + 1.5288e-07 prot_P40939 [extracellular] + 1.5288e-07 prot_Q08426 [extracellular] + 1.5288e-07 prot_O75521 [extracellular] + 1.5288e-07 prot_P42126 [extracellular] -> (S)-hydroxydecanoyl-CoA [peroxisome] | several | - | HADHA and EHHADH and ECI1 and ECI2 | -
HMR_3092No1: (No1) | (S)-hydroxydecanoyl-CoA [peroxisome] + NAD+ [peroxisome] + 1.5288e-07 prot_Q08426 [extracellular] + 1.5288e-07 prot_P09110 [extracellular] + 1.5288e-07 prot_P51659 [extracellular] -> 3-oxodecanoyl-CoA [peroxisome] + H+ [peroxisome] + NADH [peroxisome] | several | - | ACAA1 and EHHADH and HSD17B4 | -
HMR_3093No1: (No1) | 3-oxodecanoyl-CoA [peroxisome] + CoA [peroxisome] + 1.8769e-05 prot_P09110 [extracellular] + 1.8769e-05 prot_Q9ULV0 [extracellular] -> acetyl-CoA [peroxisome] + octanoyl-CoA [peroxisome] | several | - | ACAA1 and MYO5B | -
arm_HMR_3094: (arm) | O2 + octanoyl-CoA -> pmet_HMR_3094 | peroxisome | - | ACOX3 or ACOX1 | -
HMR_3094No1: (No1) | 8.0051e-05 prot_O15254 [extracellular] + pmet_HMR_3094 [peroxisome] -> (2E)-octenoyl-CoA [peroxisome] + H2O2 [peroxisome] | several | - | ACOX3 | -
HMR_3095No1: (No1) | (2E)-octenoyl-CoA [peroxisome] + H2O [peroxisome] + 1.5288e-07 prot_P40939 [extracellular] + 1.5288e-07 prot_Q08426 [extracellular] + 1.5288e-07 prot_O75521 [extracellular] + 1.5288e-07 prot_P42126 [extracellular] -> (S)-hydroxyoctanoyl-CoA [peroxisome] | several | - | HADHA and EHHADH and ECI1 and ECI2 | -
HMR_3096No1: (No1) | (S)-hydroxyoctanoyl-CoA [peroxisome] + NAD+ [peroxisome] + 1.5288e-07 prot_Q08426 [extracellular] + 1.5288e-07 prot_P09110 [extracellular] + 1.5288e-07 prot_P51659 [extracellular] -> 3-oxooctanoyl-CoA [peroxisome] + H+ [peroxisome] + NADH [peroxisome] | several | - | ACAA1 and EHHADH and HSD17B4 | -
HMR_3097No1: (No1) | 3-oxooctanoyl-CoA [peroxisome] + CoA [peroxisome] + 1.8769e-05 prot_P09110 [extracellular] + 1.8769e-05 prot_Q9ULV0 [extracellular] -> acetyl-CoA [peroxisome] + hexanoyl-CoA [peroxisome] | several | - | ACAA1 and MYO5B | -
arm_HMR_3098: (arm) | hexanoyl-CoA + O2 -> pmet_HMR_3098 | peroxisome | - | ACOX3 or ACOX1 | -
HMR_3098No1: (No1) | 0.0031211 prot_O15254 [extracellular] + pmet_HMR_3098 [peroxisome] -> (2E)-hexenoyl-CoA [peroxisome] + H2O2 [peroxisome] | several | - | ACOX3 | -
HMR_3099No1: (No1) | (2E)-hexenoyl-CoA [peroxisome] + H2O [peroxisome] + 1.5288e-07 prot_P40939 [extracellular] + 1.5288e-07 prot_Q08426 [extracellular] + 1.5288e-07 prot_O75521 [extracellular] + 1.5288e-07 prot_P42126 [extracellular] -> (S)-hydroxyhexanoyl-CoA [peroxisome] | several | - | HADHA and EHHADH and ECI1 and ECI2 | -
HMR_3100No1: (No1) | (S)-hydroxyhexanoyl-CoA [peroxisome] + NAD+ [peroxisome] + 1.5288e-07 prot_Q08426 [extracellular] + 1.5288e-07 prot_P09110 [extracellular] + 1.5288e-07 prot_P51659 [extracellular] -> 3-oxohexanoyl-CoA [peroxisome] + H+ [peroxisome] + NADH [peroxisome] | several | - | ACAA1 and EHHADH and HSD17B4 | -
HMR_3101No1: (No1) | 3-oxohexanoyl-CoA [peroxisome] + CoA [peroxisome] + 1.8769e-05 prot_P09110 [extracellular] + 1.8769e-05 prot_Q9ULV0 [extracellular] -> acetyl-CoA [peroxisome] + butyryl-CoA [peroxisome] | several | - | ACAA1 and MYO5B | -
arm_HMR_3102: (arm) | butyryl-CoA + O2 -> pmet_HMR_3102 | peroxisome | - | ACOX3 or ACOX1 | -
HMR_3102No1: (No1) | 0.0012346 prot_O15254 [extracellular] + pmet_HMR_3102 [peroxisome] -> crotonyl-CoA [peroxisome] + H2O2 [peroxisome] | several | - | ACOX3 | -
HMR_3102No2: (No2) | 0.0012346 prot_Q15067 [extracellular] + pmet_HMR_3102 [peroxisome] -> crotonyl-CoA [peroxisome] + H2O2 [peroxisome] | several | - | ACOX1 | -
HMR_3098No2: (No2) | 0.0031211 prot_Q15067 [extracellular] + pmet_HMR_3098 [peroxisome] -> (2E)-hexenoyl-CoA [peroxisome] + H2O2 [peroxisome] | several | - | ACOX1 | -
HMR_3094No2: (No2) | 8.0051e-05 prot_Q15067 [extracellular] + pmet_HMR_3094 [peroxisome] -> (2E)-octenoyl-CoA [peroxisome] + H2O2 [peroxisome] | several | - | ACOX1 | -
HMR_3090No2: (No2) | 0.00018155 prot_Q15067 [extracellular] + pmet_HMR_3090 [peroxisome] -> (2E)-decenoyl-CoA [peroxisome] + H2O2 [peroxisome] | several | - | ACOX1 | -
HMR_3086No2: (No2) | 12.8601 prot_Q15067 [extracellular] + pmet_HMR_3086 [peroxisome] -> (2E)-dodecenoyl-CoA [peroxisome] + H2O2 [peroxisome] | several | - | ACOX1 | -
HMR_3082No2: (No2) | 12.8601 prot_Q15067 [extracellular] + pmet_HMR_3082 [peroxisome] -> (2E)-tetradecenoyl-CoA [peroxisome] + H2O2 [peroxisome] | several | - | ACOX1 | -
HMR_3078No2: (No2) | 3.5613e-06 prot_Q15067 [extracellular] + pmet_HMR_3078 [peroxisome] -> (2E)-hexadecenoyl-CoA [peroxisome] + H2O2 [peroxisome] | several | - | ACOX1 | -
HMR_3074No2: (No2) | 12.8601 prot_Q15067 [extracellular] + pmet_HMR_3074 [peroxisome] -> (2E)-octadecenoyl-CoA [peroxisome] + H2O2 [peroxisome] | several | - | ACOX1 | -
HMR_3070No2: (No2) | 12.8601 prot_Q15067 [extracellular] + pmet_HMR_3070 [peroxisome] -> (2E)-eicosenoyl-CoA [peroxisome] + H2O2 [peroxisome] | several | - | ACOX1 | -
HMR_3066No2: (No2) | 12.8601 prot_Q15067 [extracellular] + pmet_HMR_3066 [peroxisome] -> (2E)-docosenoyl-CoA [peroxisome] + H2O2 [peroxisome] | several | - | ACOX1 | -
HMR_3062No2: (No2) | 12.8601 prot_Q15067 [extracellular] + pmet_HMR_3062 [peroxisome] -> (2E)-tetracosenoyl-CoA [peroxisome] + H2O2 [peroxisome] | several | - | ACOX1 | -
HMR_3057No2: (No2) | 12.8601 prot_Q15067 [extracellular] + pmet_HMR_3057 [peroxisome] -> (2E)-hexacosenoyl-CoA [peroxisome] + H2O2 [peroxisome] | several | - | ACOX1 | -

Genes: ACOX3, ACOX1, HADHA, EHHADH, ECI1, ECI2, ACAA1, HSD17B4, MYO5B